One subsystem of ER (cumbof/muODE), a genome-scale metabolic model of an organism or community that the file does not name: 18 reactions and 1 gene.

reaction | equation | compartment | EC | gene rule | PMID
Tryptamine:oxygen oxidoreductase(deaminating)(flavin-containing) | H2O + O2 + Tryptamine -> NH3 + H2O2 + Indoleacetaldehyde | cytosol | 1.4.3.4 | CP001107_1_2442 | -
Tyramine:oxygen oxidoreductase(deaminating)(flavin-containing) | H2O + O2 + Tyramine -> NH3 + H2O2 + 4-Hydroxyphenylacetaldehyde | cytosol | 1.4.3.4 | CP001107_1_2442 | -
Aminoacetone:oxygen oxidoreductase(deaminating)(flavin-containing) | H2O + O2 + Aminoacetone -> NH3 + H2O2 + 2-Oxopropanal | cytosol | 1.4.3.4 | CP001107_1_2442 | -
4-[(1R)-2-Amino-1-hydroxyethyl]-1,2-benzenediol:oxygen oxidoreductase(deaminating)(flavin-containing) | H2O + O2 + Arterenol -> NH3 + H2O2 + 3,4-Dihydroxymandelaldehyde | cytosol | 1.4.3.4 | CP001107_1_2442 | -
Phenethylamine:oxygen oxidoreductase (deaminating) | H2O + O2 + Phenethylamine -> NH3 + H2O2 + alpha-Tolualdehyde | cytosol | 1.4.3.4 | CP001107_1_2442 | -
5-Hydroxytryptamine:oxygen oxidoreductase(deaminating)(flavin-containing) | H2O + O2 + Serotonin -> NH3 + H2O2 + 5-Hydroxyindoleacetaldehyde | cytosol | 1.4.3.4 | CP001107_1_2442 | -
4-[(1R)-1-Hydroxy-2-(methylamino)ethyl]-1,2-benzenediol:oxygen oxidoreductase(deaminating)(flavin-containing) | H2O + O2 + L-Adrenaline -> H2O2 + Methanamine + 3,4-Dihydroxymandelaldehyde | cytosol | 1.4.3.4 | CP001107_1_2442 | -
N-Acetylputrescine:oxygen oxidoreductase(deaminating)(flavin-containing) | H2O + O2 + N-Acetylputrescine -> NH3 + H2O2 + N4-Acetylaminobutanal | cytosol | 1.4.3.4 | CP001107_1_2442 | -
4-(2-Aminoethyl)-1,2-benzenediol:oxygen oxidoreductase(deaminating)(flavin-containing) | H2O + O2 + Dopamine -> NH3 + H2O2 + Protocatechuatealdehyde | cytosol | 1.4.3.4 | CP001107_1_2442 | -
N-Methylhistamine:oxygen oxidoreductase (deaminating) (copper-containing) | H2O + O2 + 3-Methylhistamine -> NH3 + H2O2 + Methylimidazoleacetaldehyde | cytosol | 1.4.3.4 | CP001107_1_2442 | -
3-Methoxytyramine:oxygen oxidoreductase (deaminating) (copper-containing) | H2O + O2 + 3-Methoxytyramine -> NH3 + H2O2 + 3-Methoxy-4-hydroxyphenylacetaldehyde | cytosol | 1.4.3.4 | CP001107_1_2442 | -
L-Normetanephrine:oxygen oxidoreductase (deaminating) (copper-containing) | H2O + O2 + L-Normetanephrine -> NH3 + H2O2 + 3-Methoxy-4-hydroxyphenylglycolaldehyde | cytosol | 1.4.3.4 | CP001107_1_2442 | -
L-Metanephrine:oxygen oxidoreductase (deaminating) (flavin-containing) | H2O + O2 + L-Metanephrine -> H2O2 + Methanamine + 3-Methoxy-4-hydroxyphenylglycolaldehyde | cytosol | 1.4.3.4 | CP001107_1_2442 | -
3-Hydroxykynurenamine:oxygen oxidoreductase(deaminating)(flavin-containing) | O2 + 3-Hydroxykynurenamine -> NH3 + H2O2 + Quinoline-4,8-diol | cytosol | 1.4.3.4 | CP001107_1_2442 | -
5-Hydroxykynurenamine:oxygen oxidoreductase(deaminating)(flavin-containing) | O2 + 5-Hydroxykynurenamine -> NH3 + H2O2 + Quinoline-4,6-diol | cytosol | 1.4.3.4 | CP001107_1_2442 | -
didemethylcitalopram:oxygen oxidoreductase(deaminating)(flavin-containing) | H2O + O2 + Didemethylcitalopram -> NH3 + H2O2 + Citalopram aldehyde | cytosol | 1.4.3.4 | CP001107_1_2442 | -
Citalopram:oxygen oxidoreductase(deaminating)(flavin-containing) | H2O + O2 + Citalopram -> H2O2 + Citalopram aldehyde + (CH3)2NH | cytosol | 1.4.3.4 | CP001107_1_2442 | -
Demethylcitalopram:oxygen oxidoreductase(deaminating)(flavin-containing) | H2O + O2 + Demethylcitalopram -> H2O2 + Methanamine + Citalopram aldehyde | cytosol | 1.4.3.4 | CP001107_1_2442 | -

Subsystem: L-tryptophan degradation VI (via tryptamine)